CoA synthesis in Streptococcus agalactiae GB00003
Subsystem of AGORA2 Streptococcus agalactiae GB00003, a genome-scale metabolic model of Streptococcus agalactiae GB00003, version 2.01. It holds 10 reactions and 11 genes.

- 2-Dehydropantoate <=> 3-methyl-2-oxobutanoate + formaldehyde in the cytosol. 2 dehydropantoate formaldehyde lyase 3 methyl 2 oxobutanoate forming, encoded by SAG0301_RS119750.
- apoprotein + CoA => acyl carrier protein + H+ + adenosine 3,5-bismonophosphate(4-) in the cytosol. acyl-carrier protein synthase (EC 2.7.8.7), encoded by SAG0301_RS114945 or (WP_000448264.1 or SAG0301_RS114870).
- 2-Dehydropantoate + H+ + NADPH => NADP+ + (R)-Pantoate in the cytosol. 2-dehydropantoate 2-reductase (EC 1.1.1.169), encoded by 1154892.3.552.peg.
- ATP + (R)-Pantothenate => D-4-Phosphopantothenate + ADP + H+ in the cytosol. Pantothenate Kinase (EC 2.7.1.33), encoded by 1154892.3.1029_7.peg.
- D-4-Phosphopantothenate + ATP + L-cysteine => N-((R)-4-Phosphopantothenoyl)-L-cysteine + AMP + H+ + Diphosphate in the cytosol. Phosphopantothenate-Cysteine Ligase (EC 6.3.2.-, 6.3.2.5), encoded by SAG0301_RS112575.
- N-((R)-4-Phosphopantothenoyl)-L-cysteine + H+ => CO2 + Pantetheine 4-phosphate in the cytosol. Phosphopantothenoylcysteine Decarboxylase (EC 4.1.1.36), encoded by 1154892.3.1918.peg.
- ATP + H+ + Pantetheine 4-phosphate => Dephospho-CoA + Diphosphate in the cytosol. Phosphopantetheine Adenylyltransferase (Ec 2.7.7.3), encoded by 1154892.3.2124_15.peg.
- ATP + Dephospho-CoA => ADP + CoA + H+ in the cytosol. Dephospho Coenzyme A Kinase (EC 2.7.1.24), encoded by 1154892.3.686_12.peg.
- ATP + pantetheine <=> ADP + H+ + Pantetheine 4-phosphate in the cytosol. ATP:Pantothenate 4-Phosphotransferase (EC 2.7.1.33), encoded by 1154892.3.1029_7.peg.
- D-4-Phosphopantothenate + CTP + L-cysteine => N-((R)-4-Phosphopantothenoyl)-L-cysteine + CMP + H+ + Diphosphate in the cytosol. (R)-4-Phosphopantothenate:L-Cysteine Ligase Ec:6.3.2.5, encoded by 1154892.3.1919.peg.